Protein degradation in Homo sapiens
Subsystem of blankName (saracardoso/Metabolic_Models), a genome-scale metabolic model of Homo sapiens. It holds 35 reactions and 21 genes.

1. MAR05258
   albumin + 608 ATP + 1216 H2O => 608 ADP + 63 alanine + 27 arginine + 17 asparagine + 36 aspartate + 35 cysteine + 62 glutamate + 20 glutamine + 13 glycine + 619 H+ + 16 histidine + 9 isoleucine + 64 leucine + 60 lysine + 7 methionine + 35 phenylalanine + 608 Pi + 24 proline + 28 serine + 29 threonine + 2 tryptophan + 19 tyrosine + 43 valine  (cytosol)
   Genes: ALB Closed in the default model.

2. MAR05259
   albumin [lysosome] + 608 ATP [lysosome] + 1216 H2O [lysosome] => 608 ADP [lysosome] + 63 alanine [lysosome] + 27 arginine [lysosome] + 17 asparagine [lysosome] + 36 aspartate [lysosome] + 35 cysteine [lysosome] + 62 glutamate [lysosome] + 20 glutamine [lysosome] + 13 glycine [lysosome] + 619 H+ [cytosol] + 16 histidine [lysosome] + 9 isoleucine [lysosome] + 64 leucine [lysosome] + 60 lysine [lysosome] + 7 methionine [lysosome] + 35 phenylalanine [lysosome] + 608 Pi [lysosome] + 24 proline [lysosome] + 28 serine [lysosome] + 29 threonine [lysosome] + 2 tryptophan [lysosome] + 19 tyrosine [lysosome] + 43 valine [lysosome]
   Genes: CTSA or CTSG or LGMN or CTSZ or CTSH or CTSC or CTSD or NAPSA or CTSL or CTSV or CTSK or CTSS or CTSB or TPP1 or CTSW or CTSF or CTSE or CTSO Closed in the default model.

3. MAR05260
   antichymotrypsin + 422 ATP + 844 H2O => 422 ADP + 34 alanine + 16 arginine + 19 asparagine + 25 aspartate + 3 cysteine + 29 glutamate + 17 glutamine + 16 glycine + 434 H+ + 9 histidine + 20 isoleucine + 59 leucine + 26 lysine + 14 methionine + 25 phenylalanine + 422 Pi + 16 proline + 30 serine + 29 threonine + 3 tryptophan + 9 tyrosine + 24 valine  (cytosol) Closed in the default model.

4. MAR05261
   antichymotrypsin + 422 ATP + 844 H2O => 422 ADP + 34 alanine + 16 arginine + 19 asparagine + 25 aspartate + 3 cysteine + 29 glutamate + 17 glutamine + 16 glycine + 434 H+ + 9 histidine + 20 isoleucine + 59 leucine + 26 lysine + 14 methionine + 25 phenylalanine + 422 Pi + 16 proline + 30 serine + 29 threonine + 3 tryptophan + 9 tyrosine + 24 valine  (lysosome)
   Genes: CTSA or CTSG or LGMN or CTSZ or CTSH or CTSC or CTSD or NAPSA or CTSL or CTSV or CTSK or CTSS or CTSB or TPP1 or CTSW or CTSF or CTSE or CTSO Closed in the default model.

5. MAR05262
   antitrypsin + 417 ATP + 834 H2O => 417 ADP + 26 alanine + 7 arginine + 19 asparagine + 24 aspartate + 3 cysteine + 32 glutamate + 18 glutamine + 24 glycine + 432 H+ + 13 histidine + 20 isoleucine + 51 leucine + 34 lysine + 10 methionine + 27 phenylalanine + 417 Pi + 19 proline + 25 serine + 30 threonine + 3 tryptophan + 6 tyrosine + 27 valine  (cytosol) Closed in the default model.

6. MAR05263
   antitrypsin + 417 ATP + 834 H2O => 417 ADP + 26 alanine + 7 arginine + 19 asparagine + 24 aspartate + 3 cysteine + 32 glutamate + 18 glutamine + 24 glycine + 432 H+ + 13 histidine + 20 isoleucine + 51 leucine + 34 lysine + 10 methionine + 27 phenylalanine + 417 Pi + 19 proline + 25 serine + 30 threonine + 3 tryptophan + 6 tyrosine + 27 valine  (lysosome)
   Genes: CTSA or CTSG or LGMN or CTSZ or CTSH or CTSC or CTSD or NAPSA or CTSL or CTSV or CTSK or CTSS or CTSB or TPP1 or CTSW or CTSF or CTSE or CTSO Closed in the default model.

7. MAR05264
   apoB100 + 4560 ATP + 9120 H2O => 4560 ADP + 275 alanine + 150 arginine + 247 asparagine + 233 aspartate + 25 cysteine + 298 glutamate + 230 glutamine + 207 glycine + 4584 H+ + 115 histidine + 285 isoleucine + 533 leucine + 357 lysine + 79 methionine + 224 phenylalanine + 4560 Pi + 171 proline + 392 serine + 300 threonine + 37 tryptophan + 151 tyrosine + 252 valine  (cytosol) Closed in the default model.

8. MAR05265
   apoB100 + 4560 ATP + 9120 H2O => 4560 ADP + 275 alanine + 150 arginine + 247 asparagine + 233 aspartate + 25 cysteine + 298 glutamate + 230 glutamine + 207 glycine + 4584 H+ + 115 histidine + 285 isoleucine + 533 leucine + 357 lysine + 79 methionine + 224 phenylalanine + 4560 Pi + 171 proline + 392 serine + 300 threonine + 37 tryptophan + 151 tyrosine + 252 valine  (lysosome)
   Genes: CTSA or CTSG or LGMN or CTSZ or CTSH or CTSC or CTSD or NAPSA or CTSL or CTSV or CTSK or CTSS or CTSB or TPP1 or CTSW or CTSF or CTSE or CTSO

9. MAR05266
   apo-[ACP] + 123 ATP + 246 H2O => 123 ADP + 11 alanine + 9 arginine + asparagine + 8 aspartate + 2 cysteine + 5 glutamate + 7 glutamine + 6 glycine + 123 H+ + histidine + 4 isoleucine + 20 leucine + 4 lysine + 5 methionine + 3 phenylalanine + 123 Pi + 9 proline + 8 serine + 6 threonine + 4 tyrosine + 11 valine  (cytosol) Closed in the default model.

10. MAR05267
   86 ATP + 172 H2O + mitoApo-[ACP] => 86 ADP + 3 alanine + arginine + asparagine + 13 aspartate + cysteine + 9 glutamate + 3 glutamine + 3 glycine + 100 H+ + histidine + 8 isoleucine + 10 leucine + 7 lysine + 5 methionine + 3 phenylalanine + 86 Pi + 5 proline + 3 serine + threonine + 4 tyrosine + 6 valine  (mitochondria)

11. MAR05268
   apoC1 + 82 ATP + 164 H2O => 82 ADP + 5 alanine + 4 arginine + asparagine + 4 aspartate + 8 glutamate + 3 glutamine + 3 glycine + 81 H+ + 4 isoleucine + 12 leucine + 9 lysine + 2 methionine + 4 phenylalanine + 82 Pi + 4 proline + 9 serine + 3 threonine + tryptophan + 7 valine  (cytosol) Closed in the default model.

12. MAR05269
   apoC2 + 100 ATP + 200 H2O => 100 ADP + 7 alanine + 2 arginine + asparagine + 4 aspartate + 8 glutamate + 8 glutamine + 5 glycine + 104 H+ + isoleucine + 15 leucine + 6 lysine + 3 methionine + 4 phenylalanine + 100 Pi + 5 proline + 9 serine + 10 threonine + tryptophan + 5 tyrosine + 7 valine  (cytosol) Closed in the default model.

13. MAR05270
   apoC3 + 98 ATP + 196 H2O => 98 ADP + 15 alanine + 4 arginine + 7 aspartate + 5 glutamate + 6 glutamine + 3 glycine + 100 H+ + histidine + 11 leucine + 6 lysine + 3 methionine + 4 phenylalanine + 98 Pi + 3 proline + 12 serine + 5 threonine + 3 tryptophan + 2 tyrosine + 9 valine  (cytosol) Closed in the default model.

14. MAR05271
   2673 ATP + fibrinogen + 5346 H2O => 2673 ADP + 134 alanine + 134 arginine + 138 asparagine + 176 aspartate + 48 cysteine + 186 glutamate + 110 glutamine + 262 glycine + 2747 H+ + 62 histidine + 104 isoleucine + 166 leucine + 154 lysine + 48 methionine + 98 phenylalanine + 2673 Pi + 114 proline + 278 serine + 182 threonine + 60 tryptophan + 98 tyrosine + 122 valine  (cytosol) Closed in the default model.

15. MAR05272
   2673 ATP + fibrinogen + 5346 H2O => 2673 ADP + 134 alanine + 134 arginine + 138 asparagine + 176 aspartate + 48 cysteine + 186 glutamate + 110 glutamine + 262 glycine + 2747 H+ + 62 histidine + 104 isoleucine + 166 leucine + 154 lysine + 48 methionine + 98 phenylalanine + 2673 Pi + 114 proline + 278 serine + 182 threonine + 60 tryptophan + 98 tyrosine + 122 valine  (lysosome)
   Genes: CTSA or CTSG or LGMN or CTSZ or CTSH or CTSC or CTSD or NAPSA or CTSL or CTSV or CTSK or CTSS or CTSB or TPP1 or CTSW or CTSF or CTSE or CTSO Closed in the default model.

16. MAR05273
   405 ATP + 810 H2O + haptoglobin => 405 ADP + 30 alanine + 9 arginine + 21 asparagine + 25 aspartate + 12 cysteine + 25 glutamate + 17 glutamine + 31 glycine + 411 H+ + 13 histidine + 18 isoleucine + 31 leucine + 35 lysine + 5 methionine + 8 phenylalanine + 405 Pi + 21 proline + 18 serine + 22 threonine + 8 tryptophan + 21 tyrosine + 36 valine  (cytosol) Closed in the default model.

17. MAR05274
   405 ATP + 810 H2O + haptoglobin => 405 ADP + 30 alanine + 9 arginine + 21 asparagine + 25 aspartate + 12 cysteine + 25 glutamate + 17 glutamine + 31 glycine + 411 H+ + 13 histidine + 18 isoleucine + 31 leucine + 35 lysine + 5 methionine + 8 phenylalanine + 405 Pi + 21 proline + 18 serine + 22 threonine + 8 tryptophan + 21 tyrosine + 36 valine  (lysosome)
   Genes: CTSA or CTSG or LGMN or CTSZ or CTSH or CTSC or CTSD or NAPSA or CTSL or CTSV or CTSK or CTSS or CTSB or TPP1 or CTSW or CTSF or CTSE or CTSO Closed in the default model.

18. MAR05275
   809 ATP + 1618 H2O + plasminogen => 809 ADP + 37 alanine + 42 arginine + 40 asparagine + 36 aspartate + 48 cysteine + 56 glutamate + 31 glutamine + 62 glycine + 810 H+ + 24 histidine + 22 isoleucine + 48 leucine + 49 lysine + 11 methionine + 21 phenylalanine + 809 Pi + 69 proline + 56 serine + 61 threonine + 19 tryptophan + 30 tyrosine + 48 valine  (cytosol) Closed in the default model.

19. MAR05276
   809 ATP + 1618 H2O + plasminogen => 809 ADP + 37 alanine + 42 arginine + 40 asparagine + 36 aspartate + 48 cysteine + 56 glutamate + 31 glutamine + 62 glycine + 810 H+ + 24 histidine + 22 isoleucine + 48 leucine + 49 lysine + 11 methionine + 21 phenylalanine + 809 Pi + 69 proline + 56 serine + 61 threonine + 19 tryptophan + 30 tyrosine + 48 valine  (lysosome)
   Genes: CTSA or CTSG or LGMN or CTSZ or CTSH or CTSC or CTSD or NAPSA or CTSL or CTSV or CTSK or CTSS or CTSB or TPP1 or CTSW or CTSF or CTSE or CTSO Closed in the default model.

20. MAR05277
   621 ATP + 1242 H2O + prothrombin => 621 ADP + 42 alanine + 44 arginine + 25 asparagine + 35 aspartate + 26 cysteine + 51 glutamate + 26 glutamine + 49 glycine + 634 H+ + 13 histidine + 22 isoleucine + 51 leucine + 29 lysine + 9 methionine + 21 phenylalanine + 621 Pi + 33 proline + 38 serine + 36 threonine + 14 tryptophan + 21 tyrosine + 37 valine  (cytosol) Closed in the default model.

21. MAR05278
   621 ATP + 1242 H2O + prothrombin => 621 ADP + 42 alanine + 44 arginine + 25 asparagine + 35 aspartate + 26 cysteine + 51 glutamate + 26 glutamine + 49 glycine + 634 H+ + 13 histidine + 22 isoleucine + 51 leucine + 29 lysine + 9 methionine + 21 phenylalanine + 621 Pi + 33 proline + 38 serine + 36 threonine + 14 tryptophan + 21 tyrosine + 37 valine  (lysosome)
   Genes: CTSA or CTSG or LGMN or CTSZ or CTSH or CTSC or CTSD or NAPSA or CTSL or CTSV or CTSK or CTSS or CTSB or TPP1 or CTSW or CTSF or CTSE or CTSO Closed in the default model.

22. MAR05279
   MAM00186c + 697 ATP + 1394 H2O => 697 ADP + 61 alanine + 27 arginine + 34 asparagine + 45 aspartate + 40 cysteine + 42 glutamate + 17 glutamine + 52 glycine + 699 H+ + 19 histidine + 15 isoleucine + 65 leucine + 58 lysine + 10 methionine + 28 phenylalanine + 697 Pi + 32 proline + 41 serine + 30 threonine + 8 tryptophan + 26 tyrosine + 48 valine  (cytosol) Closed in the default model.

23. MAR05280
   MAM00186l + 697 ATP + 1394 H2O => 697 ADP + 61 alanine + 27 arginine + 34 asparagine + 45 aspartate + 40 cysteine + 42 glutamate + 17 glutamine + 52 glycine + 699 H+ + 19 histidine + 15 isoleucine + 65 leucine + 58 lysine + 10 methionine + 28 phenylalanine + 697 Pi + 32 proline + 41 serine + 30 threonine + 8 tryptophan + 26 tyrosine + 48 valine  (lysosome)
   Genes: CTSA or CTSG or LGMN or CTSZ or CTSH or CTSC or CTSD or NAPSA or CTSL or CTSV or CTSK or CTSS or CTSB or TPP1 or CTSW or CTSF or CTSE or CTSO Closed in the default model.

24. MAR05281
   apoE + 316 ATP + 632 H2O => 316 ADP + 39 alanine + 34 arginine + asparagine + 11 aspartate + 2 cysteine + 40 glutamate + 32 glutamine + 18 glycine + 320 H+ + 2 histidine + 2 isoleucine + 41 leucine + 13 lysine + 8 methionine + 4 phenylalanine + 316 Pi + 8 proline + 14 serine + 12 threonine + 8 tryptophan + 4 tyrosine + 24 valine  (cytosol) Closed in the default model.

25. MAR05282
   apoE + 316 ATP + 632 H2O => 316 ADP + 39 alanine + 34 arginine + asparagine + 11 aspartate + 2 cysteine + 40 glutamate + 32 glutamine + 18 glycine + 320 H+ + 2 histidine + 2 isoleucine + 41 leucine + 13 lysine + 8 methionine + 4 phenylalanine + 316 Pi + 8 proline + 14 serine + 12 threonine + 8 tryptophan + 4 tyrosine + 24 valine  (lysosome)
   Genes: CTSA or CTSG or LGMN or CTSZ or CTSH or CTSC or CTSD or NAPSA or CTSL or CTSV or CTSK or CTSS or CTSB or TPP1 or CTSW or CTSF or CTSE or CTSO

26. MAR05283
   apoA1 + 266 ATP + 532 H2O => 266 ADP + 23 alanine + 17 arginine + 5 asparagine + 16 aspartate + 30 glutamate + 19 glutamine + 11 glycine + 273 H+ + 6 histidine + 41 leucine + 22 lysine + 4 methionine + 8 phenylalanine + 266 Pi + 10 proline + 16 serine + 12 threonine + 5 tryptophan + 7 tyrosine + 15 valine  (cytosol) Closed in the default model.

27. MAR05284
   apoA1 + 266 ATP + 532 H2O => 266 ADP + 23 alanine + 17 arginine + 5 asparagine + 16 aspartate + 30 glutamate + 19 glutamine + 11 glycine + 273 H+ + 6 histidine + 41 leucine + 22 lysine + 4 methionine + 8 phenylalanine + 266 Pi + 10 proline + 16 serine + 12 threonine + 5 tryptophan + 7 tyrosine + 15 valine  (lysosome)
   Genes: CTSA or CTSG or LGMN or CTSZ or CTSH or CTSC or CTSD or NAPSA or CTSL or CTSV or CTSK or CTSS or CTSB or TPP1 or CTSW or CTSF or CTSE or CTSO Closed in the default model.

28. MAR05285
   284 ATP + 568 H2O + STAR => 284 ADP + 21 alanine + 20 arginine + 11 asparagine + 10 aspartate + 5 cysteine + 22 glutamate + 17 glutamine + 21 glycine + 277 H+ + 6 histidine + 10 isoleucine + 31 leucine + 19 lysine + 12 methionine + 6 phenylalanine + 284 Pi + 12 proline + 20 serine + 12 threonine + 5 tryptophan + 4 tyrosine + 21 valine  (lysosome)
   Genes: CTSA or CTSG or LGMN or CTSZ or CTSH or CTSC or CTSD or NAPSA or CTSL or CTSV or CTSK or CTSS or CTSB or TPP1 or CTSW or CTSF or CTSE or CTSO Closed in the default model.

29. MAR05286
   192 ATP + GM2A + 384 H2O => 192 ADP + 10 alanine + 4 arginine + 3 asparagine + 9 aspartate + 8 cysteine + 11 glutamate + 4 glutamine + 13 glycine + 197 H+ + 3 histidine + 12 isoleucine + 28 leucine + 11 lysine + 4 methionine + 5 phenylalanine + 192 Pi + 19 proline + 20 serine + 10 threonine + 3 tryptophan + 4 tyrosine + 12 valine  (lysosome)
   Genes: CTSA or CTSG or LGMN or CTSZ or CTSH or CTSC or CTSD or NAPSA or CTSL or CTSV or CTSK or CTSS or CTSB or TPP1 or CTSW or CTSF or CTSE or CTSO Closed in the default model.

30. MAR05287
   apocytochrome-C + 324 ATP + 648 H2O => 324 ADP + 38 alanine + 23 arginine + 5 asparagine + 14 aspartate + 6 cysteine + 15 glutamate + 7 glutamine + 28 glycine + 316 H+ + 10 histidine + 6 isoleucine + 37 leucine + 14 lysine + 14 methionine + 10 phenylalanine + 324 Pi + 26 proline + 25 serine + 10 threonine + 3 tryptophan + 14 tyrosine + 20 valine  (lysosome)
   Genes: CTSA or CTSG or LGMN or CTSZ or CTSH or CTSC or CTSD or NAPSA or CTSL or CTSV or CTSK or CTSS or CTSB or TPP1 or CTSW or CTSF or CTSE or CTSO Closed in the default model.

31. MAR05288, EC 4.2.1.134
   349 ATP + glycogenin + 698 H2O => 349 ADP + 22 alanine + 12 arginine + 12 asparagine + 26 aspartate + 6 cysteine + 15 glutamate + 14 glutamine + 18 glycine + 360 H+ + 9 histidine + 12 isoleucine + 39 leucine + 18 lysine + 8 methionine + 20 phenylalanine + 349 Pi + 15 proline + 31 serine + 25 threonine + 7 tryptophan + 13 tyrosine + 28 valine  (cytosol)
   Genes: HACD1 or HACD2
   Evidence: PMID 10395894, 10721716, 15489334, 8602861, 8661012

32. MAR05290
   apoB48 + 4562 ATP + 9124 H2O => 4562 ADP + 276 alanine + 150 arginine + 245 asparagine + 234 aspartate + 24 cysteine + 297 glutamate + 231 glutamine + 207 glycine + 4587 H+ + 114 histidine + 287 isoleucine + 536 leucine + 356 lysine + 79 methionine + 224 phenylalanine + 4562 Pi + 171 proline + 393 serine + 299 threonine + 37 tryptophan + 153 tyrosine + 250 valine  (lysosome)
   Genes: CTSA or CTSG or LGMN or CTSZ or CTSH or CTSC or CTSD or NAPSA or CTSL or CTSV or CTSK or CTSS or CTSB or TPP1 or CTSW or CTSF or CTSE or CTSO

33. MAR05291
   474 ATP + 948 H2O + LPL => 474 ADP + 34 alanine + 22 arginine + 20 asparagine + 22 aspartate + 10 cysteine + 31 glutamate + 13 glutamine + 32 glycine + 470 H+ + 16 histidine + 25 isoleucine + 38 leucine + 35 lysine + 7 methionine + 21 phenylalanine + 474 Pi + 20 proline + 43 serine + 25 threonine + 9 tryptophan + 17 tyrosine + 35 valine  (lysosome) Closed in the default model.

34. MAR09817
   104 ATP + 208 H2O + thioredoxin => 104 ADP + 8 alanine + 3 asparagine + 7 aspartate + 5 cysteine + 10 glutamate + 5 glutamine + 5 glycine + 109 H+ + histidine + 4 isoleucine + 6 leucine + 12 lysine + 3 methionine + 9 phenylalanine + 104 Pi + 3 proline + 7 serine + 4 threonine + tryptophan + tyrosine + 11 valine  (cytosol) Closed in the default model.

35. MAR09818
   165 ATP + 330 H2O + mitothioredoxin => 165 ADP + 11 alanine + 9 arginine + 4 asparagine + 12 aspartate + 3 cysteine + 6 glutamate + 10 glutamine + 10 glycine + 163 H+ + 3 histidine + 9 isoleucine + 15 leucine + 11 lysine + 4 methionine + 6 phenylalanine + 165 Pi + 12 proline + 8 serine + 12 threonine + 2 tryptophan + 2 tyrosine + 17 valine  (cytosol) Closed in the default model.